Results_151006_Aerobic_0.25_iMM904_NADcorrected_1127_FTHFLm_g_m_n_c (tlawrence3/Tasmanian-Devil): Methylglyoxal Metabolism
Organism: Saccharomyces cerevisiae S288C
4 reactions and 4 genes.
The model file names no subsystems; reactions are grouped by the subsystem or pathway that their identifiers have in BiGG, VMH, KEGG or MetaCyc, so a group may be only a fragment of its pathway.

- Dihydroxyacetone_phosphate → Methylglyoxal in the cytosol. Methylglyoxal synthase (EC 4.2.3.3), no gene assigned.
- Methylglyoxal → L_Lactaldehyde in the cytosol. L-Lactaldehyde:NADP+ 1-oxidoreductase (EC 1.1.1.283, 1.2.1.49), encoded by GRE2 [YOL151W] or GRE3 [YHR104W].
- Reduced_glutathione + Methylglyoxal → R S Lactoylglutathione in the cytosol. Lactoylglutathione lyase (EC 4.4.1.5), encoded by GLO1 [YML004C].
- R S Lactoylglutathione → Reduced_glutathione + D_Lactate in the cytosol. Hydroxyacylglutathione hydrolase (EC 3.1.2.6), encoded by GLO2 [YDR272W].